Transport [c, vm] in Saccharomyces cerevisiae S288C
Subsystem of The Consensus Genome-Scale Metabolic Model of Yeast (hongzhonglu/digital_cell_course), a genome-scale metabolic model of Saccharomyces cerevisiae S288C. It holds 13 reactions.

- H2O [cytoplasm] ⇌ H2O [vacuolar membrane]. H2O transport, cytoplasm-vacuolar membrane, no gene assigned.
- H+ [cytoplasm] ⇌ H+ [vacuolar membrane]. H+ transport, cytoplasm-vacuolar membrane, no gene assigned.
- ATP [cytoplasm] ⇌ ATP [vacuolar membrane]. ATP transport, cytoplasm-vacuolar membrane, no gene assigned.
- ADP [cytoplasm] ⇌ ADP [vacuolar membrane]. ADP transport, cytoplasm-vacuolar membrane, no gene assigned.
- CO2 [cytoplasm] ⇌ CO2 [vacuolar membrane]. carbon dioxide transport, cytoplasm-vacuolar membrane, no gene assigned.
- 1-phosphatidyl-1D-myo-inositol 3,5-bisphosphate (1-16:0, 2-16:1) [vacuolar membrane] ⇌ 1-phosphatidyl-1D-myo-inositol 3,5-bisphosphate (1-16:0, 2-16:1) [cytoplasm]. 1-phosphatidyl-1D-myo-inositol 3,5-bisphosphate (1-16:0, 2-16:1) transport, vacuolar membrane-cytoplasm, no gene assigned.
- 1-phosphatidyl-1D-myo-inositol 3,5-bisphosphate (1-16:1, 2-16:1) [vacuolar membrane] ⇌ 1-phosphatidyl-1D-myo-inositol 3,5-bisphosphate (1-16:1, 2-16:1) [cytoplasm]. 1-phosphatidyl-1D-myo-inositol 3,5-bisphosphate (1-16:1, 2-16:1) transport, vacuolar membrane-cytoplasm, no gene assigned.
- 1-phosphatidyl-1D-myo-inositol 3,5-bisphosphate (1-18:0, 2-16:1) [vacuolar membrane] ⇌ 1-phosphatidyl-1D-myo-inositol 3,5-bisphosphate (1-18:0, 2-16:1) [cytoplasm]. 1-phosphatidyl-1D-myo-inositol 3,5-bisphosphate (1-18:0, 2-16:1) transport, vacuolar membrane-cytoplasm, no gene assigned.
- 1-phosphatidyl-1D-myo-inositol 3,5-bisphosphate (1-18:1, 2-16:1) [vacuolar membrane] ⇌ 1-phosphatidyl-1D-myo-inositol 3,5-bisphosphate (1-18:1, 2-16:1) [cytoplasm]. 1-phosphatidyl-1D-myo-inositol 3,5-bisphosphate (1-18:1, 2-16:1) transport, vacuolar membrane-cytoplasm, no gene assigned.
- 1-phosphatidyl-1D-myo-inositol 3,5-bisphosphate (1-16:0, 2-18:1) [vacuolar membrane] ⇌ 1-phosphatidyl-1D-myo-inositol 3,5-bisphosphate (1-16:0, 2-18:1) [cytoplasm]. 1-phosphatidyl-1D-myo-inositol 3,5-bisphosphate (1-16:0, 2-18:1) transport, vacuolar membrane-cytoplasm, no gene assigned.
- 1-phosphatidyl-1D-myo-inositol 3,5-bisphosphate (1-16:1, 2-18:1) [vacuolar membrane] ⇌ 1-phosphatidyl-1D-myo-inositol 3,5-bisphosphate (1-16:1, 2-18:1) [cytoplasm]. 1-phosphatidyl-1D-myo-inositol 3,5-bisphosphate (1-16:1, 2-18:1) transport, vacuolar membrane-cytoplasm, no gene assigned.
- 1-phosphatidyl-1D-myo-inositol 3,5-bisphosphate (1-18:0, 2-18:1) [vacuolar membrane] ⇌ 1-phosphatidyl-1D-myo-inositol 3,5-bisphosphate (1-18:0, 2-18:1) [cytoplasm]. 1-phosphatidyl-1D-myo-inositol 3,5-bisphosphate (1-18:0, 2-18:1) transport, vacuolar membrane-cytoplasm, no gene assigned.
- 1-phosphatidyl-1D-myo-inositol 3,5-bisphosphate (1-18:1, 2-18:1) [vacuolar membrane] ⇌ 1-phosphatidyl-1D-myo-inositol 3,5-bisphosphate (1-18:1, 2-18:1) [cytoplasm]. 1-phosphatidyl-1D-myo-inositol 3,5-bisphosphate (1-18:1, 2-18:1) transport, vacuolar membrane-cytoplasm, no gene assigned.